A KEGG organism pathway
Organism: Sphingomonas sp. M1-B02 (Prokaryotes > Bacteria > Alphaproteobacteria > Sphingomonas)
The steps and any description are KEGG's general ones. This genome's genes are matched to them by orthology.
Only part of this genome's gene assignments is listed here.

## Reaction sequence 1
(1) Nitrate => Nitrite. Nitrite + Acceptor + H2O <=> Nitrate + Reduced acceptor (R00798, EC 1.7.99.-). Catalysed by assimilatory nitrate reductase catalytic subunit: OKW87_02285.
(2) Nitrite => Ammonia. Ammonia + 3 NAD+ + 2 H2O <=> Nitrite + 3 NADH + 3 H+ (R00787, EC 1.7.1.4). Catalysed by nitrite reductase [NAD(P)H] small subunit: nirD (OKW87_02280); nitrite reductase [NAD(P)H] large subunit: nirB (OKW87_02275). Alternatively: Ammonia + 3 NADP+ + 2 H2O <=> Nitrite + 3 NADPH + 3 H+ (R00789, EC 1.7.1.4). Catalysed by nitrite reductase [NAD(P)H] small subunit: nirD; nitrite reductase [NAD(P)H] large subunit: nirB.

Name of this pathway: Nitrogen cycle - Sphingomonas sp. M1-B02
KEGG pathway spmb01310
Class: Pathway map

## Modules complete in this genome
Assimilatory nitrate reduction, nitrate => ammonia (M00531)
